Histidine metabolism in an organism or community that the file does not name
Subsystem of iMF721 (SophiaSantos/DesignOptimizationMicrobialCommunities), a genome-scale metabolic model of an organism or community that the file does not name. It holds 15 reactions.
The model file names no subsystems; reactions are grouped by the subsystem or pathway that their identifiers have in BiGG, VMH, KEGG or MetaCyc, so a group may be only a fragment of its pathway.

reaction | equation | compartment | EC | gene rule | PMID
4,5-Dihydro-4-oxo-5-imidazolepropanoate hydro-lyase | 4-Imidazolone-5-propanoate_C6H7N2O3 <=> Urocanate_C6H5N2O2 + H2O_H2O | cytosol | 4.2.1.49 | - | -
4-imidazolone-5-propanoate amidohydrolase | H2O_H2O + 4-Imidazolone-5-propanoate_C6H7N2O3 => N-Formimino-L-glutamate_C6H9N2O4 | cytosol | 3.5.2.7 | - | -
N-Formimino-L-glutamate formiminohydrolase | H2O_H2O + N-Formimino-L-glutamate_C6H9N2O4 <=> L-Glutamate_C5H8NO4 + Formamide | cytosol | 3.5.3.8 | - | -
5-Amino-2-oxopentanoate:2-oxoglutarate aminotransferase | L-histidinol-phosphate + 2-Oxoglutarate_C5H4O5 <=> L-Glutamate_C5H8NO4 + imidazole acetol-phosphate | cytosol | 2.6.1.9 | - | -
L-Histidinol-phosphate phosphohydrolase | H2O_H2O + L-histidinol-phosphate => L-Histidinol_C6H12N3O + H+ + Phosphate_HO4P | cytosol | 3.1.3.15 | - | -
L-Histidinol:NAD+ oxidoreductase | L-Histidinol_C6H12N3O + NAD_C21H26N7O14P2 <=> H+ + NADH_C21H27N7O14P2 + L-Histidinal_C6H10N3O | cytosol | 1.1.1.23 | - | -
L-Histidinal:NAD+ oxidoreductase | H2O_H2O + NAD_C21H26N7O14P2 + L-Histidinal_C6H10N3O <=> 2 H+ + NADH_C21H27N7O14P2 + L-Histidine | cytosol | 1.1.1.23 | - | -
L-Histidine ammonia-lyase | L-Histidine <=> Urocanate_C6H5N2O2 + NH3_H4N | cytosol | 4.3.1.3 | - | -
Imidazole acetaldehyde:NAD+ oxidoreductase | H2O_H2O + NAD_C21H26N7O14P2 + Imidazole acetaldehyde <=> 2 H+ + NADH_C21H27N7O14P2 + 4-Imidazoleacetate_C5H5N2O2 | cytosol | 1.2.1.3 | - | -
Phosphoribosyl-ATP pyrophosphohydrolase | H2O_H2O + Phosphoribosyl-ATP_C15H21N5O20P4 => PPi_H2O7P2 + Phosphoribosyl-AMP_C15H21N5O14P2 | cytosol | 3.6.1.31 | - | -
1-(5-Phospho-D-ribosyl)-ATP:pyrophosphate phosphoribosyl-transferase | PPi_H2O7P2 + Phosphoribosyl-ATP_C15H21N5O20P4 <=> ATP_C10H13N5O13P3 + PRPP_C5H10O14P3 | cytosol | 2.4.2.17 | - | -
1-(5-phospho-D-ribosyl)-AMP 1,6-hydrolase | Phosphoribosyl-AMP_C15H21N5O14P2 + H2O_H2O <=> phosphoribosylformiminoaicar-phosphate_C15H23N5O15P2 | cytosol | 3.5.4.19 | - | -
N-(5'-Phospho-D-ribosylformimino)-5-amino-1- | phosphoribosylformiminoaicar-phosphate_C15H23N5O15P2 <=> phosphoribulosylformimino-AICAR-phosphate_C15H23N5O15P2 | cytosol | 5.3.1.16 | - | -
Imidazole-glycerol-3-phosphate synthase | L-Glutamine + phosphoribulosylformimino-AICAR-phosphate_C15H23N5O15P2 => AICAR_C9H14N4O8P + L-Glutamate_C5H8NO4 + H+ + D-erythro-imidazol-glycerol-phosphate_C6H10N2O6P | cytosol | 2.4.2.-, 4.1.3.-, 4.3.2.10 | - | -
D-erythro-1-(Imidazol-4-yl)glycerol 3-phosphate hydro-lyase | D-erythro-imidazol-glycerol-phosphate_C6H10N2O6P => H2O_H2O + imidazole acetol-phosphate | cytosol | 4.2.1.19 | - | -